AGORA2 Actinobacillus pleuropneumoniae L20: Lysine metabolism
Organism: Actinobacillus pleuropneumoniae L20
10 reactions and 9 genes.

1. 4-hydroxy-tetrahydrodipicolinate synthase
   L-Aspartate 4-semialdehyde + Pyruvate <=> 4-hydroxy-tetrahydrodipicolinate + H2O + H+  (cytosol)
   Genes: 416269.6.937.peg

2. 4-hydroxy-tetrahydrodipicolinate reductase
   4-hydroxy-tetrahydrodipicolinate + H+ + NADH <=> H2O + NAD+ + 2,3,4,5-Tetrahydrodipicolinate  (cytosol)
   Genes: 416269.6.716.peg

3. Dihydrodipicolinate reductase (NADPH), reversible, EC 1.3.1.26
   2,3-Dihydrodipicolinate + H+ + NADPH <=> NADP+ + 2,3,4,5-Tetrahydrodipicolinate  (cytosol)

4. 2,3,4,5-Tetrahydrodipicolinate conversion to L-2-Amino-6-oxopimelate (spontaneous)
   H2O + H+ + 2,3,4,5-Tetrahydrodipicolinate => L-2-Amino-6-oxopimelate  (cytosol)

5. tetrahydrodipicolinate succinylase, EC 2.3.1.117
   H2O + Succinyl-CoA + 2,3,4,5-Tetrahydrodipicolinate => CoA + N-Succinyl-2-L-amino-6-oxoheptanedioate  (cytosol)
   Genes: 416269.6.1937.peg

6. Lysine biosynthesis AAA pathway 2/AcetylCoA to Lysine
   N2-Acetyl-L-aminoadipyl-delta-phosphate + NADPH => N2-Acetyl-L-aminoadipate semialdehyde + NADP+ + phosphate  (cytosol)
   Genes: g.1403.peg.1005 or g.1403.peg.935

7. N-acetyl-L,L-diaminopimelate deacetylase, EC 3.5.1.47
   H2O + N6-Acetyl-LL-2,6-diaminoheptanedioate <=> LL-2,6-Diaminoheptanedioate + Acetate  (cytosol)
   Genes: 416269.6.1594_17.peg

8. diaminopimelate decarboxylase, EC 4.1.1.20
   meso-2,6-Diaminoheptanedioate + H+ => CO2 + L-lysine  (cytosol)
   Genes: 416269.6.209_22.peg

9. Lysine 2,3-aminomutase (EC 5.4.3.2)
   L-lysine <=> (3S)-3,6-Diaminohexanoate  (cytosol)
   Genes: g.1403.peg.1890

10. succinyl-diaminopimelate desuccinylase, EC 3.5.1.18
   H2O + N-Succinyl-LL-2,6-diaminoheptanedioate => LL-2,6-Diaminoheptanedioate + Succinate  (cytosol)
   Genes: 416269.6.1950.peg